propanoyl-CoA degradation II in an organism or community that the file does not name
Subsystem of SRR22360832_bin.28 (ParkinsonLab/Chicken_microbiome), a genome-scale metabolic model of an organism or community that the file does not name. It holds 3 reactions and 1 gene.

- NAD + CoA + 3-Oxopropanoate -> CO2 + Acetyl-CoA + NADH in the cytosol. 3-Oxopropanoate:NAD+ oxidoreductase (decarboxylating, CoA-acetylating) (EC 1.2.1.18), encoded by k141_211720_6733_7974.
- CoA + NADP + 3-Oxopropanoate -> CO2 + Acetyl-CoA + NADPH in the cytosol. 3-Oxopropanoate:NADP+ oxidoreductase (decarboxylating, CoA-acetylating) (EC 1.2.1.18), encoded by k141_211720_6733_7974.
- CoA + NADP + 3-Oxopropanoate <-> H+ + NADPH + Malonyl-CoA in the cytosol. 3-oxopropanoate:NADP+ oxidoreductase (CoA-malonylating) (EC 1.2.1.18), encoded by k141_211720_6733_7974.